Pathway: Carbon fixation in photosynthetic organisms - Burkholderia pseudomallei NCTC 13179
KEGG pathway bpk00710
Organism: Burkholderia pseudomallei NCTC 13179 (Prokaryotes > Bacteria > Betaproteobacteria > Burkholderia)
Derived from the reference map by orthology, which does not show that the pathway is active here.
Class: Metabolism > Energy metabolism

CAM (Crassulacean acid metabolism), dark (module M00168, complete in this genome):
(1) Phosphoenolpyruvate + CO2 => Oxaloacetate. Orthophosphate + Oxaloacetate <=> H2O + Phosphoenolpyruvate + CO2 (R00345, EC 4.1.1.31). Catalysed by phosphoenolpyruvate carboxylase: BBK_503.
(2) Oxaloacetate => (S)-Malate. (S)-Malate + NAD+ <=> Oxaloacetate + NADH + H+ (R00342, EC 1.1.1.37). Catalysed by malate dehydrogenase: mdh (BBK_4441).

Reductive pentose phosphate cycle (Calvin cycle) (module M00165, partly present):
(1) CO2 + D-Ribulose 1,5-bisphosphate => 3-Phospho-D-glycerate. Reaction R00024. No gene is listed for this step.
(2) 3-Phospho-D-glycerate => 3-Phospho-D-glyceroyl phosphate. ATP + 3-Phospho-D-glycerate <=> ADP + 3-Phospho-D-glyceroyl phosphate (R01512, EC 2.7.2.3). Catalysed by phosphoglycerate kinase: BBK_711.
(3) 3-Phospho-D-glyceroyl phosphate => D-Glyceraldehyde 3-phosphate. D-Glyceraldehyde 3-phosphate + Orthophosphate + NAD+ <=> 3-Phospho-D-glyceroyl phosphate + NADH + H+ (R01061, EC 1.2.1.12). Catalysed by glyceraldehyde 3-phosphate dehydrogenase (phosphorylating): gap (BBK_1970).
(4) D-Glyceraldehyde 3-phosphate <=> Glycerone phosphate (R01015, EC 5.3.1.1). Catalysed by triosephosphate isomerase (TIM): tpiA (BBK_325).
(5) D-Glyceraldehyde 3-phosphate + Glycerone phosphate => D-Fructose 1,6-bisphosphate. D-Fructose 1,6-bisphosphate <=> Glycerone phosphate + D-Glyceraldehyde 3-phosphate (R01068, EC 4.1.2.13). Catalysed by fructose-bisphosphate aldolase, class II: fba (BBK_709).
(6) D-Fructose 1,6-bisphosphate => D-Fructose 6-phosphate. D-Fructose 1,6-bisphosphate + H2O <=> D-Fructose 6-phosphate + Orthophosphate (R00762, EC 3.1.3.11). Catalysed by fructose-1,6-bisphosphatase I: BBK_2397.
(7) D-Fructose 6-phosphate + D-Glyceraldehyde 3-phosphate <=> D-Erythrose 4-phosphate + D-Xylulose 5-phosphate (R01067, EC 2.2.1.1). Catalysed by transketolase: tkt (BBK_1969), BBK_2737, BBK_2738.
(8) D-Erythrose 4-phosphate + Glycerone phosphate => Sedoheptulose 1,7-bisphosphate. Sedoheptulose 1,7-bisphosphate <=> Glycerone phosphate + D-Erythrose 4-phosphate (R01829, EC 4.1.2.13). Catalysed by fructose-bisphosphate aldolase, class II: fba.
(9) From the product of step 7: D-Erythrose 4-phosphate + D-Fructose 6-phosphate => Sedoheptulose 7-phosphate + D-Glyceraldehyde 3-phosphate. Sedoheptulose 7-phosphate + D-Glyceraldehyde 3-phosphate <=> D-Erythrose 4-phosphate + D-Fructose 6-phosphate (R08575, EC 2.2.1.2). Catalysed by transaldolase: tal (BBK_421).
(10) From the product of step 8: Sedoheptulose 1,7-bisphosphate => Sedoheptulose 7-phosphate. Reaction R01845. No gene is listed for this step.
(11) Sedoheptulose 7-phosphate + D-Glyceraldehyde 3-phosphate <=> D-Ribose 5-phosphate + D-Xylulose 5-phosphate (R01641, EC 2.2.1.1). Catalysed by transketolase: tkt, BBK_2737, BBK_2738.
(12) D-Ribose 5-phosphate <=> D-Ribulose 5-phosphate (R01056, EC 5.3.1.6). Catalysed by ribose 5-phosphate isomerase A: rpiA (BBK_3366); ribose 5-phosphate isomerase B: rpiB (BBK_5454).
(13) From the product of step 11: D-Xylulose 5-phosphate => D-Ribulose 5-phosphate. D-Ribulose 5-phosphate <=> D-Xylulose 5-phosphate (R01529, EC 5.1.3.1). Catalysed by ribulose-phosphate 3-epimerase: rpe (BBK_1864).
(14) D-Ribulose 5-phosphate => D-Ribulose 1,5-bisphosphate. Reaction R01523. No gene is listed for this step.

Further reactions:
(S)-Malate <=> Pyruvate + CO2. (S)-Malate + NADP+ <=> Pyruvate + CO2 + NADPH + H+ (R00216, EC 1.1.1.40). Catalysed by malate dehydrogenase (oxaloacetate-decarboxylating)(NADP+): BBK_1963, BBK_1619.

Modules complete in this genome:
CAM (Crassulacean acid metabolism), dark (M00168)
